One subsystem of GCA_900447045.1 (dienerlab/2026_strain_course), a genome-scale metabolic model of an organism or community that the file does not name: 3 reactions and 1 gene.

reaction | equation | compartment | EC | gene rule | PMID
malonyl-CoA carboxy-lyase (acetyl-CoA-forming) | H+ + Malonyl-CoA -> CO2 + Acetyl-CoA | cytosol | 4.1.1.9 | UAWH01000016_1_191 | -
Methylmalonyl-CoA carboxy-lyase | Methylmalonyl-CoA -> CO2 + Propionyl-CoA | cytosol | 4.1.1.9 | UAWH01000016_1_191 | -
methylmalonyl-CoA carboxy-lyase | H+ + L-methylmalonyl-CoA -> CO2 + Propionyl-CoA | cytosol | 4.1.1.9 | UAWH01000016_1_191 | -

Subsystem: curacin A biosynthesis